EMBL GEMs Dyadobacter fermentans DSM 18053: Reactions with no subsystem
Organism: Dyadobacter fermentans DSM 18053
17 reactions and 12 genes.

reaction | equation | compartment | EC | gene rule | PMID
ASR2: Arsenate reductase (thioredoxin) | Arsenate + Reduced thioredoxin => Arsenite + H2O + Oxidized thioredoxin | cytosol | 1.20.4.4 | WP_015811408.1 | -
CYSS2 | O-Acetyl-L-serine + Thiosulfate => Acetate + S-Sulfo-L-cysteine | cytosol | 2.5.1.47 | WP_015812709.1 | -
CYSTAi: Cysteine transaminase irreversible | L-Glutamate + Mercaptopyruvate => 2-Oxoglutarate + L-Cysteine | cytosol | 2.6.1.3 | - | -
Growth: Biomass reaction | 0.000215957 10-Formyltetrahydrofolate + 0.497466 L-Alanine + 0.000215957 S-Adenosyl-L-methionine + 0.286451 L-Arginine + 0.233442 L-Asparagine + 0.233442 L-Aspartate + 52.4155 ATP + 0.00504062 Calcium + 0.00504062 Chloride + 0.000557809 CoA + 9.68419e-05 Co2+ + 0.129292 CTP + 0.000686609 Cu2+ + 0.0886878 L-Cysteine + 0.0253397 DATP + 0.0261638 DCTP + 0.0261638 DGTP + 0.0253397 DTTP + 0.000215957 FAD + 0.00650293 Fe2+ + 0.00756142 Fe3+ + 0.254849 L-Glutamine + 0.254849 L-Glutamate + 0.59329 Glycine + 0.208303 GTP + 47.0666 H2O + 0.0917461 L-Histidine + 0.281354 L-Isoleucine + 0.189029 Potassium + 0.436303 L-Leucine + 0.332324 L-Lysine + 0.148832 L-Methionine + 0.00840103 Magnesium + 0.000215957 5,10-Methylenetetrahydrofolate + 0.000669178 Mn2+ + 9.68419e-05 Menaquinol 8 + 0.00177318 NAD+ + 0.000432883 NADP+ + 0.179414 L-Phenylalanine + 0.214074 L-Proline + 0.000215957 Pyridoxal 5'-phosphate + 0.000215957 Riboflavin + 0.208977 L-Serine + 0.004201 Sulfate + 0.000215957 5,6,7,8-Tetrahydrofolate + 0.000215957 Thiamine diphosphate + 0.245675 L-Threonine + 0.0550478 L-Tryptophan + 0.133541 L-Tyrosine + 0.0968419 Undecaprenyl-diphospho-N-acetylmuramoyl-(N-acetylglucosamine)-L-ala-D-glu-meso-2,6-diaminopimeloyl-D-ala-D-ala + 0.139553 UTP + 0.409798 L-Valine + 0.000330231 Zinc => 52.2462 ADP + 52.2462 H+ + 52.242 Phosphate + 0.749462 Diphosphate | cytosol | - | - | -
CYSTS_2: Cystathionine b synthase | L-Homocysteine + L-Serine => H2O + L Cystathionine | cytosol | - | - | -
CYSTGL_1: Cystathionine g lyase | H2O + L Cystathionine => 2-Oxobutanoate + L-Cysteine + Ammonium | cytosol | - | WP_015813430.1 | -
ECOAH5_2: 3 hydroxyacyl CoA dehydratase  3 hydroxydodecanoyl CoA | (S)-3-Hydroxydodecanoyl-CoA <=> H2O + Trans Dodec 2 enoyl CoA | cytosol | - | - | -
FLDO: NAD(P)H-flavin oxidoreductase | Reduced FMN + NADP+ => FMN + H+ + NADPH | cytosol | 1.5.1.39 | WP_083769132.1 | -
HACD1_2: 3 hydroxyacyl CoA dehydrogenase  acetoacetyl CoA | Acetoacetyl-CoA + H+ + NADH <=> NAD+ + S 3 Hydroxybutyryl CoA | cytosol | - | WP_015812978.1 | -
ECOAH1_2: 3 hydroxyacyl CoA dehydratase  3 hydroxybutanoyl CoA | S 3 Hydroxybutyryl CoA <=> Crotonoyl-CoA + H2O | cytosol | - | - | -
ICH: IMP cyclohydrolase | 5-Formamido-1-(5-phospho-D-ribosyl)imidazole-4-carboxamide => H2O + IMP | cytosol | 3.5.4.10 | WP_015812537.1 | -
KAT2: 3-ketoacyl-CoA thiolase | 3-Oxohexanoyl-CoA + CoA => Acetyl-CoA + Butanoyl-CoA | cytosol | 2.3.1.9 | WP_015811898.1 | -
MMSAD1_1: Methylmalonate semialdehyde dehydrogenase | CoA + NAD+ + 2R 2 Methyl 3 oxopropanoate => CO2 + NADH + Propanoyl-CoA | cytosol | - | WP_015815128.1 | -
NCTPPRT: Nicotinate phosphoribosyltransferase | Nicotinate D-ribonucleotide + Diphosphate <=> H+ + Nicotinate + 5-Phospho-alpha-D-ribose 1-diphosphate | cytosol | - | WP_015814353.1 | -
PGK_1: Phosphoglycerate kinase | 3-Phospho-D-glyceroyl phosphate + ADP <=> 3-Phospho-D-glycerate + ATP | cytosol | - | WP_015812166.1 | -
PGM_1: Phosphoglycerate mutase | 3-Phospho-D-glycerate <=> D-Glycerate 2-phosphate | cytosol | 5.4.2.12 | WP_015813820.1 | -
XYLI2i: Xylose isomerase | D-Fructose => D-Glucose | cytosol | 5.3.1.5 | WP_015814165.1 | -